A KEGG organism pathway
Organism: Chryseobacterium sp. PCH239 (Prokaryotes > Bacteria > Bacteroidota > Chryseobacterium)
The steps and any description are KEGG's general ones. This genome's genes are matched to them by orthology.

[Reaction sequence 1]
Step 1: GDP-mannose => GDP-4-dehydro-6-deoxy-D-mannose. GDP-mannose <=> GDP-4-dehydro-6-deoxy-D-mannose + H2O (R00888, EC 4.2.1.47). Catalysed by GDPmannose 4,6-dehydratase: gmd (KBP46_13235).
Step 2: GDP-4-dehydro-6-deoxy-D-mannose => GDP-L-fucose. GDP-L-fucose + NADP+ <=> GDP-4-dehydro-6-deoxy-D-mannose + NADPH + H+ (R05692, EC 1.1.1.271). Catalysed by GDP-L-fucose synthase: KBP46_13230.

[Reaction sequence 2 (genes listed for only part of it)]
Step 1: D-Mannose => D-Mannose 6-phosphate. Reaction R01326. No gene is listed for this step.
Step 2: D-Mannose 6-phosphate <=> D-Mannose 1-phosphate (R01818, EC 5.4.2.8). Catalysed by phosphomannomutase: glmM (KBP46_15335).
Step 3: D-Mannose 1-phosphate => GDP-mannose. GTP + D-Mannose 1-phosphate <=> Diphosphate + GDP-mannose (R00885, EC 2.7.7.13). Catalysed by mannose-1-phosphate guanylyltransferase: KBP46_14865.

[Further reactions]
  D-Fructose => D-Fructose 6-phosphate. ATP + D-Fructose <=> ADP + D-Fructose 6-phosphate (R00760, EC 2.7.1.4). Catalysed by fructokinase: KBP46_03770.
  D-Fructose 6-phosphate => D-Fructose 1,6-bisphosphate. ATP + D-Fructose 6-phosphate <=> ADP + D-Fructose 1,6-bisphosphate (R00756, EC 2.7.1.11). Catalysed by 6-phosphofructokinase 1: pfkA (KBP46_18680).
  D-Fructose 1,6-bisphosphate => D-Fructose 6-phosphate. D-Fructose 1,6-bisphosphate + H2O <=> D-Fructose 6-phosphate + Orthophosphate (R00762, EC 3.1.3.11). Catalysed by fructose-1,6-bisphosphatase I: fbp (KBP46_21115).
  D-Fructose 1,6-bisphosphate <=> D-Glyceraldehyde 3-phosphate. D-Fructose 1,6-bisphosphate <=> Glycerone phosphate + D-Glyceraldehyde 3-phosphate (R01068, EC 4.1.2.13). Catalysed by fructose-bisphosphate aldolase, class II: fbaA (KBP46_14785).
  D-Glyceraldehyde 3-phosphate <=> Glycerone phosphate (R01015, EC 5.3.1.1). Catalysed by triosephosphate isomerase (TIM): KBP46_07940.
  D-Fructose 1-phosphate <=> Glycerone phosphate + D-Glyceraldehyde (R02568, EC 4.1.2.13). Catalysed by fructose-bisphosphate aldolase, class II: fbaA.
  alpha-D-Glucose <=> D-Fructose (R00878, EC 5.3.1.5). Catalysed by xylose isomerase: xylA (KBP46_04020).
  D-Allose 6-phosphate <=> D-Allulose 6-phosphate (R09030, EC 5.3.1.6). Catalysed by ribose 5-phosphate isomerase B: rpiB (KBP46_15105).
  L-Fucose => L-Fucono-1,5-lactone. L-Fucose + NAD+ <=> L-Fucono-1,5-lactone + NADH + H+ (R08926, EC 1.1.1.122). Catalysed by D-threo-aldose 1-dehydrogenase: KBP46_02965.
  D-Mannitol 1-phosphate <=> Mannitol. D-Mannitol 1-phosphate + H2O <=> Mannitol + Orthophosphate (R02167, EC 3.1.3.22). Catalysed by mannitol-1-/sugar-/sorbitol-6-/2-deoxyglucose-6-phosphatase: hxpB (KBP46_05770).

Name of this pathway: Fructose and mannose metabolism - Chryseobacterium sp. PCH239
KEGG pathway chrh00051
Class: Metabolism > Carbohydrate metabolism

[Modules complete in this genome]
  GDP-L-Fuc biosynthesis, GDP-Man => GDP-L-Fuc (M01016)
